Fatty acid degradation - Klebsiella pneumoniae subsp. pneumoniae MGH 78578 (serotype K52)
KEGG pathway kpn00071
Organism: Klebsiella pneumoniae subsp. pneumoniae MGH 78578 (serotype K52) (Prokaryotes > Bacteria > Enterobacteria > Klebsiella)
The steps and any description are KEGG's general ones. This genome's genes are matched to them by orthology.
Class: Metabolism > Lipid metabolism

beta-Oxidation (module M00087, complete in this genome):
Step 1: Palmitoyl-CoA => trans-Hexadec-2-enoyl-CoA. Palmitoyl-CoA + FAD <=> trans-Hexadec-2-enoyl-CoA + FADH2 (R01279, EC 1.3.99.-). Catalysed by acyl-CoA dehydrogenase: fadE (KPN_00235).
Step 2: trans-Hexadec-2-enoyl-CoA <=> (S)-3-Hydroxyhexadecanoyl-CoA. (S)-3-Hydroxyhexadecanoyl-CoA <=> trans-Hexadec-2-enoyl-CoA + H2O (R04738, EC 4.2.1.17). Catalysed by enoyl-CoA hydratase: paaF (KPN_01474); 3-hydroxyacyl-CoA dehydrogenase / enoyl-CoA hydratase / 3-hydroxybutyryl-CoA epimerase: yfcX (KPN_02723); 3-hydroxyacyl-CoA dehydrogenase / enoyl-CoA hydratase / 3-hydroxybutyryl-CoA epimerase / enoyl-CoA isomerase: fadB (KPN_04340).
Step 3: (S)-3-Hydroxyhexadecanoyl-CoA <=> 3-Oxopalmitoyl-CoA. (S)-3-Hydroxyhexadecanoyl-CoA + NAD+ <=> 3-Oxopalmitoyl-CoA + NADH + H+ (R04737, EC 1.1.1.35). Catalysed by 3-hydroxyacyl-CoA dehydrogenase / enoyl-CoA hydratase / 3-hydroxybutyryl-CoA epimerase: yfcX; 3-hydroxyacyl-CoA dehydrogenase / enoyl-CoA hydratase / 3-hydroxybutyryl-CoA epimerase / enoyl-CoA isomerase: fadB.
Step 4: 3-Oxopalmitoyl-CoA <=> Tetradecanoyl-CoA + Acetyl-CoA. Tetradecanoyl-CoA + Acetyl-CoA <=> CoA + 3-Oxopalmitoyl-CoA (R03991, EC 2.3.1.16). Catalysed by acetyl-CoA acyltransferase: yfcY (KPN_02724), fadA (KPN_04339).
Step 5: Tetradecanoyl-CoA => trans-Tetradec-2-enoyl-CoA. Tetradecanoyl-CoA + FAD <=> trans-Tetradec-2-enoyl-CoA + FADH2 (R03990, EC 1.3.99.-). Catalysed by acyl-CoA dehydrogenase: fadE.
Step 6: trans-Tetradec-2-enoyl-CoA <=> (S)-3-Hydroxytetradecanoyl-CoA. (S)-3-Hydroxytetradecanoyl-CoA <=> trans-Tetradec-2-enoyl-CoA + H2O (R04740, EC 4.2.1.17). Catalysed by enoyl-CoA hydratase: paaF; 3-hydroxyacyl-CoA dehydrogenase / enoyl-CoA hydratase / 3-hydroxybutyryl-CoA epimerase: yfcX; 3-hydroxyacyl-CoA dehydrogenase / enoyl-CoA hydratase / 3-hydroxybutyryl-CoA epimerase / enoyl-CoA isomerase: fadB.
Step 7: (S)-3-Hydroxytetradecanoyl-CoA <=> 3-Oxotetradecanoyl-CoA. (S)-3-Hydroxytetradecanoyl-CoA + NAD+ <=> 3-Oxotetradecanoyl-CoA + NADH (R04739, EC 1.1.1.35). Catalysed by 3-hydroxyacyl-CoA dehydrogenase / enoyl-CoA hydratase / 3-hydroxybutyryl-CoA epimerase: yfcX; 3-hydroxyacyl-CoA dehydrogenase / enoyl-CoA hydratase / 3-hydroxybutyryl-CoA epimerase / enoyl-CoA isomerase: fadB.
Step 8: 3-Oxotetradecanoyl-CoA <=> Lauroyl-CoA + Acetyl-CoA. Lauroyl-CoA + Acetyl-CoA <=> CoA + 3-Oxotetradecanoyl-CoA (R03858, EC 2.3.1.16). Catalysed by acetyl-CoA acyltransferase: yfcY, fadA.
Step 9: Lauroyl-CoA => 2-trans-Dodecenoyl-CoA. Lauroyl-CoA + FAD <=> 2-trans-Dodecenoyl-CoA + FADH2 (R03857, EC 1.3.99.-). Catalysed by acyl-CoA dehydrogenase: fadE.
Step 10: 2-trans-Dodecenoyl-CoA <=> (S)-3-Hydroxydodecanoyl-CoA. (S)-3-Hydroxydodecanoyl-CoA <=> 2-trans-Dodecenoyl-CoA + H2O (R04170, EC 4.2.1.17). Catalysed by enoyl-CoA hydratase: paaF; 3-hydroxyacyl-CoA dehydrogenase / enoyl-CoA hydratase / 3-hydroxybutyryl-CoA epimerase: yfcX; 3-hydroxyacyl-CoA dehydrogenase / enoyl-CoA hydratase / 3-hydroxybutyryl-CoA epimerase / enoyl-CoA isomerase: fadB.
Step 11: (S)-3-Hydroxydodecanoyl-CoA <=> 3-Oxododecanoyl-CoA. (S)-3-Hydroxydodecanoyl-CoA + NAD+ <=> 3-Oxododecanoyl-CoA + NADH + H+ (R04741, EC 1.1.1.35). Catalysed by 3-hydroxyacyl-CoA dehydrogenase / enoyl-CoA hydratase / 3-hydroxybutyryl-CoA epimerase: yfcX; 3-hydroxyacyl-CoA dehydrogenase / enoyl-CoA hydratase / 3-hydroxybutyryl-CoA epimerase / enoyl-CoA isomerase: fadB.
Step 12: 3-Oxododecanoyl-CoA <=> Decanoyl-CoA + Acetyl-CoA. Decanoyl-CoA + Acetyl-CoA <=> CoA + 3-Oxododecanoyl-CoA (R04742, EC 2.3.1.16). Catalysed by acetyl-CoA acyltransferase: yfcY, fadA.
Step 13: Decanoyl-CoA => trans-Dec-2-enoyl-CoA. Decanoyl-CoA + FAD <=> trans-Dec-2-enoyl-CoA + FADH2 (R04754, EC 1.3.99.-). Catalysed by acyl-CoA dehydrogenase: fadE.
Step 14: trans-Dec-2-enoyl-CoA <=> (S)-Hydroxydecanoyl-CoA. (S)-Hydroxydecanoyl-CoA <=> trans-Dec-2-enoyl-CoA + H2O (R04744, EC 4.2.1.17). Catalysed by enoyl-CoA hydratase: paaF; 3-hydroxyacyl-CoA dehydrogenase / enoyl-CoA hydratase / 3-hydroxybutyryl-CoA epimerase: yfcX; 3-hydroxyacyl-CoA dehydrogenase / enoyl-CoA hydratase / 3-hydroxybutyryl-CoA epimerase / enoyl-CoA isomerase: fadB.
Step 15: (S)-Hydroxydecanoyl-CoA <=> 3-Oxodecanoyl-CoA. Reaction R04743. No gene is listed for this step.
Step 16: 3-Oxodecanoyl-CoA <=> Octanoyl-CoA + Acetyl-CoA. Octanoyl-CoA + Acetyl-CoA <=> CoA + 3-Oxodecanoyl-CoA (R03778, EC 2.3.1.16). Catalysed by acetyl-CoA acyltransferase: yfcY, fadA.
Step 17: Octanoyl-CoA => trans-Oct-2-enoyl-CoA. Octanoyl-CoA + FAD <=> trans-Oct-2-enoyl-CoA + FADH2 (R03777, EC 1.3.99.-). Catalysed by acyl-CoA dehydrogenase: fadE.
Step 18: trans-Oct-2-enoyl-CoA <=> (S)-3-Hydroxyoctanoyl-CoA. (S)-3-Hydroxyoctanoyl-CoA <=> trans-Oct-2-enoyl-CoA + H2O (R04746, EC 4.2.1.17). Catalysed by enoyl-CoA hydratase: paaF; 3-hydroxyacyl-CoA dehydrogenase / enoyl-CoA hydratase / 3-hydroxybutyryl-CoA epimerase: yfcX; 3-hydroxyacyl-CoA dehydrogenase / enoyl-CoA hydratase / 3-hydroxybutyryl-CoA epimerase / enoyl-CoA isomerase: fadB.
Step 19: (S)-3-Hydroxyoctanoyl-CoA <=> 3-Oxooctanoyl-CoA. (S)-3-Hydroxyoctanoyl-CoA + NAD+ <=> 3-Oxooctanoyl-CoA + NADH + H+ (R04745, EC 1.1.1.35). Catalysed by 3-hydroxyacyl-CoA dehydrogenase / enoyl-CoA hydratase / 3-hydroxybutyryl-CoA epimerase: yfcX; 3-hydroxyacyl-CoA dehydrogenase / enoyl-CoA hydratase / 3-hydroxybutyryl-CoA epimerase / enoyl-CoA isomerase: fadB.
Step 20: 3-Oxooctanoyl-CoA <=> Hexanoyl-CoA + Acetyl-CoA. Hexanoyl-CoA + Acetyl-CoA <=> CoA + 3-Oxooctanoyl-CoA (R04747, EC 2.3.1.16). Catalysed by acetyl-CoA acyltransferase: yfcY, fadA.
Step 21: Hexanoyl-CoA => trans-Hex-2-enoyl-CoA. Hexanoyl-CoA + FAD <=> trans-Hex-2-enoyl-CoA + FADH2 (R04751, EC 1.3.99.-). Catalysed by acyl-CoA dehydrogenase: fadE.
Step 22: trans-Hex-2-enoyl-CoA <=> (S)-Hydroxyhexanoyl-CoA. (S)-Hydroxyhexanoyl-CoA <=> trans-Hex-2-enoyl-CoA + H2O (R04749, EC 4.2.1.17). Catalysed by enoyl-CoA hydratase: paaF; 3-hydroxyacyl-CoA dehydrogenase / enoyl-CoA hydratase / 3-hydroxybutyryl-CoA epimerase: yfcX; 3-hydroxyacyl-CoA dehydrogenase / enoyl-CoA hydratase / 3-hydroxybutyryl-CoA epimerase / enoyl-CoA isomerase: fadB.
Step 23: (S)-Hydroxyhexanoyl-CoA <=> 3-Oxohexanoyl-CoA. (S)-Hydroxyhexanoyl-CoA + NAD+ <=> 3-Oxohexanoyl-CoA + NADH + H+ (R04748, EC 1.1.1.35). Catalysed by 3-hydroxyacyl-CoA dehydrogenase / enoyl-CoA hydratase / 3-hydroxybutyryl-CoA epimerase: yfcX; 3-hydroxyacyl-CoA dehydrogenase / enoyl-CoA hydratase / 3-hydroxybutyryl-CoA epimerase / enoyl-CoA isomerase: fadB.
Step 24: 3-Oxohexanoyl-CoA <=> Butanoyl-CoA + Acetyl-CoA. Acetyl-CoA + Butanoyl-CoA <=> CoA + 3-Oxohexanoyl-CoA (R01177, EC 2.3.1.16, 2.3.1.9). Catalysed by acetyl-CoA C-acetyltransferase: KPN_01693, KPN_02055, yqeF (KPN_03268); acetyl-CoA acyltransferase: yfcY, fadA.
Step 25: Butanoyl-CoA => Crotonoyl-CoA. Butanoyl-CoA + FAD <=> FADH2 + Crotonoyl-CoA (R01175, EC 1.3.99.-). Catalysed by acyl-CoA dehydrogenase: fadE.
Step 26: Crotonoyl-CoA <=> (S)-3-Hydroxybutanoyl-CoA. (S)-3-Hydroxybutanoyl-CoA <=> Crotonoyl-CoA + H2O (R03026, EC 4.2.1.17). Catalysed by enoyl-CoA hydratase: paaF; 3-hydroxyacyl-CoA dehydrogenase / enoyl-CoA hydratase / 3-hydroxybutyryl-CoA epimerase: yfcX; 3-hydroxyacyl-CoA dehydrogenase / enoyl-CoA hydratase / 3-hydroxybutyryl-CoA epimerase / enoyl-CoA isomerase: fadB.
Step 27: (S)-3-Hydroxybutanoyl-CoA <=> Acetoacetyl-CoA. (S)-3-Hydroxybutanoyl-CoA + NAD+ <=> Acetoacetyl-CoA + NADH + H+ (R01975, EC 1.1.1.35). Catalysed by 3-hydroxyacyl-CoA dehydrogenase / enoyl-CoA hydratase / 3-hydroxybutyryl-CoA epimerase: yfcX; 3-hydroxyacyl-CoA dehydrogenase / enoyl-CoA hydratase / 3-hydroxybutyryl-CoA epimerase / enoyl-CoA isomerase: fadB.
Step 28: Acetoacetyl-CoA <=> Acetyl-CoA. 2 Acetyl-CoA <=> CoA + Acetoacetyl-CoA (R00238, EC 2.3.1.16, 2.3.1.9). Catalysed by acetyl-CoA C-acetyltransferase: KPN_01693, KPN_02055, yqeF; acetyl-CoA acyltransferase: yfcY, fadA.

Further reactions:
  Hexadecanoic acid <=> Palmitoyl-CoA. ATP + Hexadecanoic acid + CoA <=> AMP + Palmitoyl-CoA + Diphosphate (R01280, EC 6.2.1.3). Catalysed by long-chain-fatty-acid---CoA ligase: fadD (KPN_02322).
  (S)-3-Hydroxybutanoyl-CoA <=> (R)-3-Hydroxybutanoyl-CoA (R03276, EC 5.1.2.3). Catalysed by 3-hydroxyacyl-CoA dehydrogenase / enoyl-CoA hydratase / 3-hydroxybutyryl-CoA epimerase: yfcX; 3-hydroxyacyl-CoA dehydrogenase / enoyl-CoA hydratase / 3-hydroxybutyryl-CoA epimerase / enoyl-CoA isomerase: fadB.
  Acyl-carrier protein + Long-chain fatty acid <=> Long-chain acyl-[acyl-carrier protein]. ATP + Long-chain fatty acid + Acyl-carrier protein <=> AMP + Diphosphate + Long-chain acyl-[acyl-carrier protein] (R01406, EC 6.2.1.20). Catalysed by acyl-[acyl-carrier-protein]-phospholipid O-acyltransferase / long-chain-fatty-acid--[acyl-carrier-protein] ligase: aas (KPN_03245).
  cis,cis-3,6-Dodecadienoyl-CoA <=> trans,cis-Lauro-2,6-dienoyl-CoA (R04756, EC 5.3.3.8). Catalysed by 3-hydroxyacyl-CoA dehydrogenase / enoyl-CoA hydratase / 3-hydroxybutyryl-CoA epimerase / enoyl-CoA isomerase: fadB.
  Primary alcohol <=> Aldehyde. Primary alcohol + NAD+ <=> Aldehyde + NADH + H+ (R00623, EC 1.1.1.1). Catalysed by S-(hydroxymethyl)glutathione dehydrogenase / alcohol dehydrogenase: KPN_01952, KPN_pKPN5p08231, KPN_pKPN5p08257; acetaldehyde dehydrogenase / alcohol dehydrogenase: adhE (KPN_02199); alcohol dehydrogenase, propanol-preferring: adhP (KPN_01853); alcohol dehydrogenase: KPN_04206.
  Oxidized rubredoxin => Reduced rubredoxin. 2 Reduced rubredoxin + NAD+ + H+ <=> 2 Oxidized rubredoxin + NADH (R02000, EC 1.18.1.3). Catalysed by 3-phenylpropionate/trans-cinnamate dioxygenase ferredoxin reductase component: KPN_03366.

Modules complete in this genome:
  beta-Oxidation, acyl-CoA synthesis (M00086)
  beta-Oxidation (M00087)
